Pathway: Degradation of aromatic compounds - Myroides odoratimimus
KEGG pathway mod01220
Organism: Myroides odoratimimus (Prokaryotes > Bacteria > Bacteroidota > Myroides)
Genes are placed on KEGG's reference pathway by orthology. The organism may not use every step.
Class: Pathway map

[Reactions]
- 2-Hydroxy-6-ketononatrienedioate => 2-Hydroxy-2,4-pentadienoate. 2-Hydroxy-6-ketononatrienedioate + H2O <=> 2-Hydroxy-2,4-pentadienoate + Fumarate (R06789, EC 3.7.1.14). Catalysed by 2-hydroxy-6-oxonona-2,4-dienedioate hydrolase: AS202_03625.
- Succinate + 2-Hydroxy-2,4-pentadienoate => 2-Hydroxy-6-oxonona-2,4-diene-1,9-dioate. 2-Hydroxy-2,4-pentadienoate + Succinate <=> 2-Hydroxy-6-oxonona-2,4-diene-1,9-dioate + H2O (R02603, EC 3.7.1.14). Catalysed by 2-hydroxy-6-oxonona-2,4-dienedioate hydrolase: AS202_03625.
- epsilon-Caprolactone => 6-Hydroxyhexanoic acid. epsilon-Caprolactone + H2O <=> 6-Hydroxyhexanoic acid (R03751, EC 3.1.1.17). Catalysed by gluconolactonase: AS202_00270.
- 1-Hydroxymethylnaphthalene => 1-Naphthaldehyde. 1-Hydroxymethylnaphthalene + NAD+ <=> 1-Naphthaldehyde + NADH + H+ (R06917, EC 1.1.1.1). Catalysed by alcohol dehydrogenase, propanol-preferring: AS202_17980.
- (2-Naphthyl)methanol => 2-Naphthaldehyde. (2-Naphthyl)methanol + NAD+ <=> 2-Naphthaldehyde + NADH + H+ (R06927, EC 1.1.1.1). Catalysed by alcohol dehydrogenase, propanol-preferring: AS202_17980.
